# Biosynthesis of cofactors - Thalassospira sp. A40-3 (part 1 of 2)
KEGG pathway thai01240
Organism: Thalassospira sp. A40-3 (Prokaryotes > Bacteria > Alphaproteobacteria > Thalassospira)
Derived from the reference map by orthology, which does not show that the pathway is active here.
Only part of this genome's gene assignments is listed here.
Class: Pathway map

Cobalamin biosynthesis, cobyrinate a,c-diamide => cobalamin (module M00122, complete in this genome):
Step 1: Cob(II)yrinate a,c diamide => Adenosyl cobyrinate a,c diamide. 2 ATP + 2 Cob(II)yrinate a,c diamide + [Reduced NADPH---hemoprotein reductase] <=> 2 Triphosphate + 2 Adenosyl cobyrinate a,c diamide + [Oxidized NADPH---hemoprotein reductase] (R12184, EC 2.5.1.17). Catalysed by cob(I)alamin adenosyltransferase: IT893_16660; cob(I)alamin adenosyltransferase: cobO (IT893_19905).
Step 2: Adenosyl cobyrinate a,c diamide => Adenosyl cobyrinate hexaamide. Adenosyl cobyrinate a,c diamide + 4 L-Glutamine + 4 ATP + 4 H2O <=> Adenosyl cobyrinate hexaamide + 4 L-Glutamate + 4 Orthophosphate + 4 ADP (R05225, EC 6.3.5.10). Catalysed by adenosylcobyric acid synthase: IT893_19910.
Step 3: Adenosyl cobyrinate hexaamide => Adenosyl cobinamide. ATP + Adenosyl cobyrinate hexaamide + (R)-1-Aminopropan-2-ol <=> ADP + Orthophosphate + Adenosyl cobinamide (R07302, EC 6.3.1.10). Catalysed by cobalamin biosynthesis protein CobC: IT893_12865; adenosylcobinamide-phosphate synthase: IT893_19830.
Step 4: Adenosyl cobinamide => Adenosyl cobinamide phosphate. Adenosyl cobinamide + ATP <=> Adenosyl cobinamide phosphate + ADP (R05221, EC 2.7.1.156). Catalysed by adenosylcobinamide kinase / adenosylcobinamide-phosphate guanylyltransferase: cobU (IT893_19880). Alternatively: Adenosyl cobinamide + GTP <=> Adenosyl cobinamide phosphate + GDP (R06558, EC 2.7.1.156). Catalysed by adenosylcobinamide kinase / adenosylcobinamide-phosphate guanylyltransferase: cobU.
- Alternative to steps 3-4: Adenosyl cobyrinate hexaamide => Adenosyl cobinamide phosphate. Adenosyl cobyrinate hexaamide + D-1-Aminopropan-2-ol O-phosphate + ATP <=> Adenosyl cobinamide phosphate + ADP + Orthophosphate (R06529, EC 6.3.1.10). Catalysed by cobalamin biosynthesis protein CobC: IT893_12865; adenosylcobinamide-phosphate synthase: IT893_19830.
Step 5: Adenosyl cobinamide phosphate => Adenosine-GDP-cobinamide. Adenosyl cobinamide phosphate + GTP <=> Adenosine-GDP-cobinamide + Diphosphate (R05222, EC 2.7.7.62). Catalysed by adenosylcobinamide kinase / adenosylcobinamide-phosphate guanylyltransferase: cobU.
Step 6: New starting compound: Dimethylbenzimidazole => N1-(5-Phospho-alpha-D-ribosyl)-5,6-dimethylbenzimidazole. Nicotinate D-ribonucleotide + Dimethylbenzimidazole <=> Nicotinate + N1-(5-Phospho-alpha-D-ribosyl)-5,6-dimethylbenzimidazole + H+ (R04148, EC 2.4.2.21). Catalysed by nicotinate-nucleotide--dimethylbenzimidazole phosphoribosyltransferase: cobT (IT893_19860).
Step 7: N1-(5-Phospho-alpha-D-ribosyl)-5,6-dimethylbenzimidazole => alpha-Ribazole. N1-(5-Phospho-alpha-D-ribosyl)-5,6-dimethylbenzimidazole + H2O <=> alpha-Ribazole + Orthophosphate (R04594, EC 3.1.3.73). Catalysed by alpha-ribazole phosphatase: IT893_19870.
Step 8: Adenosine-GDP-cobinamide + alpha-Ribazole => Cobamide coenzyme. Cobamide coenzyme + GMP <=> Adenosine-GDP-cobinamide + alpha-Ribazole (R05223, EC 2.7.8.26). Catalysed by adenosylcobinamide-GDP ribazoletransferase: cobS (IT893_19865).

Pyrimidine ribonucleotide biosynthesis, UMP => UDP/UTP,CDP/CTP (module M00052, complete in this genome):
Step 1: UMP <=> UDP. ATP + UMP <=> ADP + UDP (R00158, EC 2.7.4.22). Catalysed by uridylate kinase: IT893_07890.
Step 2: UDP <=> UTP. ATP + UDP <=> ADP + UTP (R00156, EC 2.7.4.6). Catalysed by nucleoside-diphosphate kinase: ndk (IT893_11885).
Step 3: UTP => CTP. ATP + UTP + Ammonia <=> ADP + Orthophosphate + CTP (R00571, EC 6.3.4.2). Catalysed by CTP synthase: IT893_08025. Alternatively: ATP + UTP + L-Glutamine + H2O <=> ADP + Orthophosphate + CTP + L-Glutamate (R00573, EC 6.3.4.2). Catalysed by CTP synthase: IT893_08025.
Step 4: CTP <=> CDP. ATP + CDP <=> ADP + CTP (R00570, EC 2.7.4.6). Catalysed by nucleoside-diphosphate kinase: ndk.

NAD biosynthesis, aspartate => quinolinate => NAD (module M00115, complete in this genome):
Step 1: L-Aspartate => Iminoaspartate. L-Aspartate + Oxygen <=> Iminoaspartate + Hydrogen peroxide (R00481, EC 1.4.3.16). Catalysed by L-aspartate oxidase: nadB (IT893_01785).
Step 2: Iminoaspartate => Quinolinate. Quinolinate + 2 H2O + Orthophosphate <=> Iminoaspartate + Glycerone phosphate (R04292, EC 2.5.1.72). Catalysed by quinolinate synthase: nadA (IT893_01240).
Step 3: Quinolinate => Nicotinate D-ribonucleotide. Nicotinate D-ribonucleotide + Diphosphate + CO2 <=> Quinolinate + 5-Phospho-alpha-D-ribose 1-diphosphate (R03348, EC 2.4.2.19). Catalysed by nicotinate-nucleotide pyrophosphorylase (carboxylating): nadC (IT893_01235).
Step 4: Nicotinate D-ribonucleotide => Deamino-NAD+. ATP + Nicotinate D-ribonucleotide <=> Diphosphate + Deamino-NAD+ (R03005, EC 2.7.7.18). Catalysed by nicotinate-nucleotide adenylyltransferase: IT893_01755.
Step 5: Deamino-NAD+ => NAD+. ATP + Deamino-NAD+ + Ammonia <=> AMP + Diphosphate + NAD+ (R00189, EC 6.3.1.5). Catalysed by NAD+ synthase: IT893_03505.

Coenzyme A biosynthesis, pantothenate => CoA (module M00120, complete in this genome):
Step 1: Pantothenate => D-4'-Phosphopantothenate. ATP + Pantothenate <=> ADP + D-4'-Phosphopantothenate (R03018, EC 2.7.1.33). Catalysed by type III pantothenate kinase: IT893_07835.
Step 2: D-4'-Phosphopantothenate => (R)-4'-Phosphopantothenoyl-L-cysteine. CTP + D-4'-Phosphopantothenate + L-Cysteine <=> CMP + Diphosphate + (R)-4'-Phosphopantothenoyl-L-cysteine (R04231, EC 6.3.2.5). Catalysed by phosphopantothenoylcysteine decarboxylase / phosphopantothenate---cysteine ligase: coaBC (IT893_19505).
Step 3: (R)-4'-Phosphopantothenoyl-L-cysteine => Pantetheine 4'-phosphate. (R)-4'-Phosphopantothenoyl-L-cysteine <=> Pantetheine 4'-phosphate + CO2 (R03269, EC 4.1.1.36). Catalysed by phosphopantothenoylcysteine decarboxylase / phosphopantothenate---cysteine ligase: coaBC.
Step 4: Pantetheine 4'-phosphate => Dephospho-CoA. ATP + Pantetheine 4'-phosphate <=> Diphosphate + Dephospho-CoA (R03035, EC 2.7.7.3). Catalysed by pantetheine-phosphate adenylyltransferase: coaD (IT893_06805).
Step 5: Dephospho-CoA => CoA. ATP + Dephospho-CoA <=> ADP + CoA (R00130, EC 2.7.1.24). Catalysed by dephospho-CoA kinase: IT893_19210.

Molybdenum cofactor biosynthesis, GTP => molybdenum cofactor (module M00880, complete in this genome):
Step 1: GTP => (8S)-3',8-Cyclo-7,8-dihydroguanosine 5'-triphosphate. GTP + S-Adenosyl-L-methionine + Reduced acceptor <=> (8S)-3',8-Cyclo-7,8-dihydroguanosine 5'-triphosphate + 5'-Deoxyadenosine + L-Methionine + Acceptor (R09394, EC 4.1.99.22). Catalysed by GTP 3',8-cyclase: moaA (IT893_03600).
Step 2: (8S)-3',8-Cyclo-7,8-dihydroguanosine 5'-triphosphate => Precursor Z. (8S)-3',8-Cyclo-7,8-dihydroguanosine 5'-triphosphate + H2O <=> Precursor Z + Diphosphate (R11372, EC 4.6.1.17). Catalysed by cyclic pyranopterin monophosphate synthase: moaC (IT893_07980).
Step 3: Precursor Z => Molybdopterin. Precursor Z + 2 Thiocarboxy-[sulfur-carrier protein] <=> Molybdopterin + 2 Sulfur-carrier protein (R09395, EC 2.8.1.12). Catalysed by molybdopterin synthase catalytic subunit: moaE (IT893_16800).
Step 4: Molybdopterin => Adenylated molybdopterin. ATP + Molybdopterin <=> Diphosphate + Adenylated molybdopterin (R09726, EC 2.7.7.75). Catalysed by molybdopterin adenylyltransferase: moaB (IT893_09360).
Step 5: Adenylated molybdopterin => Molybdoenzyme molybdenum cofactor. Adenylated molybdopterin + Molybdate <=> Molybdoenzyme molybdenum cofactor + AMP + H2O (R09735, EC 2.10.1.1). Catalysed by molybdopterin molybdotransferase: IT893_09765.

Adenine ribonucleotide biosynthesis, IMP => ADP,ATP (module M00049, complete in this genome):
Step 1: IMP => N6-(1,2-Dicarboxyethyl)-AMP. GTP + IMP + L-Aspartate <=> GDP + Orthophosphate + N6-(1,2-Dicarboxyethyl)-AMP (R01135, EC 6.3.4.4). Catalysed by adenylosuccinate synthase: IT893_09840.
Step 2: N6-(1,2-Dicarboxyethyl)-AMP => AMP. N6-(1,2-Dicarboxyethyl)-AMP <=> Fumarate + AMP (R01083, EC 4.3.2.2). Catalysed by adenylosuccinate lyase: IT893_13895.
Step 3: AMP => ADP. ATP + AMP <=> 2 ADP (R00127, EC 2.7.4.3). Catalysed by adenylate kinase: IT893_12185.
Step 4: ADP => ATP. ATP + NDP <=> ADP + Nucleoside triphosphate (R00331, EC 2.7.4.6). Catalysed by nucleoside-diphosphate kinase: ndk.

Lipoic acid biosynthesis, plants and bacteria, octanoyl-ACP => dihydrolipoyl-E2/H (module M00881, complete in this genome):
Step 1: Octanoyl-[acp] => [Lipoyl-carrier protein E2]-N6-octanoyl-L-lysine. Octanoyl-[acp] + Lipoyl-carrier protein E2 <=> [Lipoyl-carrier protein E2]-N6-octanoyl-L-lysine + Acyl-carrier protein (R12427, EC 2.3.1.181). Catalysed by lipoyl(octanoyl) transferase: lipB (IT893_02845).
Step 2: [Lipoyl-carrier protein E2]-N6-octanoyl-L-lysine => Enzyme N6-(dihydrolipoyl)lysine. [Lipoyl-carrier protein E2]-N6-octanoyl-L-lysine + [Fe-S] cluster scaffold protein carrying a [4Fe-4S]2+ cluster + 2 S-Adenosyl-L-methionine + 2 Reduced [2Fe-2S] ferredoxin + 8 H+ <=> Enzyme N6-(dihydrolipoyl)lysine + [Fe-S] cluster scaffold protein + 2 Hydrogen sulfide + 4 Fe2+ + 2 L-Methionine + 2 5'-Deoxyadenosine + 2 Oxidized [2Fe-2S] ferredoxin (R12423, EC 2.8.1.8). Catalysed by lipoyl synthase: lipA (IT893_08065).
Step 3: From the substrate of step 1: Octanoyl-[acp] => [Glycine cleavage system H]-N6-octanoyl-L-lysine. Octanoyl-[acp] + Glycine cleavage system H <=> [Glycine cleavage system H]-N6-octanoyl-L-lysine + Acyl-carrier protein (R12428, EC 2.3.1.181). Catalysed by lipoyl(octanoyl) transferase: lipB.
Step 4: [Glycine cleavage system H]-N6-octanoyl-L-lysine => Dihydrolipoylprotein. [Glycine cleavage system H]-N6-octanoyl-L-lysine + [Fe-S] cluster scaffold protein carrying a [4Fe-4S]2+ cluster + 2 S-Adenosyl-L-methionine + 2 Reduced [2Fe-2S] ferredoxin + 8 H+ <=> Dihydrolipoylprotein + [Fe-S] cluster scaffold protein + 2 Hydrogen sulfide + 4 Fe2+ + 2 L-Methionine + 2 5'-Deoxyadenosine + 2 Oxidized [2Fe-2S] ferredoxin (R12424, EC 2.8.1.8). Catalysed by lipoyl synthase: lipA.

Glutathione biosynthesis, glutamate => glutathione (module M00118, complete in this genome):
Step 1: L-Glutamate => gamma-L-Glutamyl-L-cysteine. ATP + L-Glutamate + L-Cysteine <=> ADP + Orthophosphate + gamma-L-Glutamyl-L-cysteine (R00894, EC 6.3.2.2). Catalysed by glutamate---cysteine ligase: IT893_03275.
Step 2: gamma-L-Glutamyl-L-cysteine => Glutathione. ATP + gamma-L-Glutamyl-L-cysteine + Glycine <=> ADP + Orthophosphate + Glutathione (R00497, EC 6.3.2.3). Catalysed by glutathione synthase: gshB (IT893_19300).

Cobalamin biosynthesis, anaerobic, uroporphyrinogen III => sirohydrochlorin => cobyrinate a,c-diamide (module M00924, partly present):
Step 1: Uroporphyrinogen III => Precorrin 2. 2 S-Adenosyl-L-methionine + Uroporphyrinogen III <=> 2 S-Adenosyl-L-homocysteine + Precorrin 2 (R03194, EC 2.1.1.107). Catalysed by uroporphyrin-III C-methyltransferase: cobA (IT893_19955).
Step 2: Precorrin 2 => Sirohydrochlorin. Precorrin 2 + NAD+ <=> Sirohydrochlorin + NADH + H+ (R03947, EC 1.3.1.76). Catalysed by precorrin-2 dehydrogenase: IT893_03400.
Step 3: Sirohydrochlorin => Cobalt-sirohydrochlorin. Sirohydrochlorin + Cobalt ion <=> Cobalt-sirohydrochlorin + 2 H+ (R05807, EC 4.99.1.3). Catalysed by sirohydrochlorin cobaltochelatase: IT893_19825.
Step 4: Cobalt-sirohydrochlorin => Cobalt-factor III. Cobalt-sirohydrochlorin + S-Adenosyl-L-methionine <=> Cobalt-factor III + S-Adenosyl-L-homocysteine (R05808, EC 2.1.1.151). Catalysed by precorrin-2/cobalt-factor-2 C20-methyltransferase: cobI (IT893_19810).
Step 5: Cobalt-factor III => Cobalt-precorrin 4. S-Adenosyl-L-methionine + Cobalt-factor III + Reduced acceptor <=> S-Adenosyl-L-homocysteine + Cobalt-precorrin 4 + Acceptor (R11580, EC 2.1.1.272). Catalysed by cobalt-precorrin 5A hydrolase / cobalt-factor III methyltransferase / precorrin-3B C17-methyltransferase: cobJ (IT893_19805).
Step 6: Cobalt-precorrin 4 => Cobalt-precorrin 5A. Cobalt-precorrin 4 + S-Adenosyl-L-methionine <=> Cobalt-precorrin 5A + S-Adenosyl-L-homocysteine (R05810, EC 2.1.1.271). Catalysed by precorrin-4/cobalt-precorrin-4 C11-methyltransferase: cobM (IT893_19800).
Step 7: Cobalt-precorrin 5A => Cobalt-precorrin 5B. Cobalt-precorrin 5A + H2O <=> Cobalt-precorrin 5B + Acetaldehyde (R07772, EC 3.7.1.12). Catalysed by cobalt-precorrin 5A hydrolase / cobalt-factor III methyltransferase / precorrin-3B C17-methyltransferase: cobJ.
Step 8: Cobalt-precorrin 5B => Cobalt-precorrin 6. Cobalt-precorrin 5B + S-Adenosyl-L-methionine <=> Cobalt-precorrin 6 + S-Adenosyl-L-homocysteine (R07773, EC 2.1.1.195). Catalysed by cobalt-precorrin-5B (C1)-methyltransferase: IT893_19950.
Step 9: Cobalt-precorrin 6 => Cobalt-dihydro-precorrin 6. Cobalt-precorrin 6 + NADH + H+ <=> Cobalt-dihydro-precorrin 6 + NAD+ (R05812, EC 1.3.1.106). Catalysed by precorrin-6A/cobalt-precorrin-6A reductase: IT893_19945.
Step 10: Cobalt-dihydro-precorrin 6 => Cobalt-precorrin 7. Cobalt-dihydro-precorrin 6 + S-Adenosyl-L-methionine <=> Cobalt-precorrin 7 + S-Adenosyl-L-homocysteine + CO2 (R07774, EC 2.1.1.196). Catalysed by precorrin-6B C5,15-methyltransferase / cobalt-precorrin-6B C5,C15-methyltransferase: cbiE (IT893_19815).
Step 11: Cobalt-precorrin 7 => Cobalt-precorrin 8. Cobalt-precorrin 7 + S-Adenosyl-L-methionine <=> Cobalt-precorrin 8 + S-Adenosyl-L-homocysteine (R07775, EC 2.1.1.289). Catalysed by precorrin-6B C5,15-methyltransferase / cobalt-precorrin-6B C5,C15-methyltransferase: cbiE.
Step 12: Cobalt-precorrin 8 <=> Cobyrinate (R05814, EC 5.4.99.60). Catalysed by precorrin-8X/cobalt-precorrin-8 methylmutase: IT893_19820.
Step 13: Cobyrinate => Cob(II)yrinate a,c diamide. Cobyrinate + 2 L-Glutamine + 2 ATP + 2 H2O <=> Cob(II)yrinate a,c diamide + 2 L-Glutamate + 2 ADP + 2 Orthophosphate (R05815, EC 6.3.5.11). Catalysed by cobyrinic acid a,c-diamide synthase: IT893_19970.

Heme biosynthesis, plants and bacteria, glutamate => heme (module M00121, partly present):
Step 1: L-Glutamate => L-Glutamyl-tRNA(Glu). tRNA(Glu) + L-Glutamate + ATP <=> L-Glutamyl-tRNA(Glu) + Diphosphate + AMP (R05578, EC 6.1.1.17). Catalysed by glutamyl-tRNA synthetase: IT893_03510, IT893_07965.
Step 2: L-Glutamyl-tRNA(Glu) => (S)-4-Amino-5-oxopentanoate. L-Glutamyl-tRNA(Glu) + NADPH + H+ <=> (S)-4-Amino-5-oxopentanoate + tRNA(Glu) + NADP+ (R04109, EC 1.2.1.70). Catalysed by glutamyl-tRNA reductase: IT893_13720.
Step 3: (S)-4-Amino-5-oxopentanoate => 5-Aminolevulinate. Reaction R02272.
Step 4: 5-Aminolevulinate => Porphobilinogen. 2 5-Aminolevulinate <=> Porphobilinogen + 2 H2O (R00036, EC 4.2.1.24). Catalysed by porphobilinogen synthase: hemB (IT893_08270).
Step 5: Porphobilinogen => Hydroxymethylbilane. 4 Porphobilinogen + H2O <=> Hydroxymethylbilane + 4 Ammonia (R00084, EC 2.5.1.61). Catalysed by hydroxymethylbilane synthase: hemC (IT893_18305).
Step 6: Hydroxymethylbilane => Uroporphyrinogen III. Reaction R03165.
Step 7: Uroporphyrinogen III => Coproporphyrinogen III. Uroporphyrinogen III <=> Coproporphyrinogen III + 4 CO2 (R03197, EC 4.1.1.37). Catalysed by uroporphyrinogen decarboxylase: IT893_19230.
Step 8: Coproporphyrinogen III => Protoporphyrinogen IX. Coproporphyrinogen III + Oxygen <=> Protoporphyrinogen IX + 2 CO2 + 2 H2O (R03220, EC 1.3.3.3). Catalysed by coproporphyrinogen III oxidase: hemF (IT893_15585). Alternatively: Coproporphyrinogen III + 2 S-Adenosyl-L-methionine <=> Protoporphyrinogen IX + 2 CO2 + 2 L-Methionine + 2 5'-Deoxyadenosine (R06895, EC 1.3.98.3). Catalysed by oxygen-independent coproporphyrinogen III oxidase: hemN (IT893_11420).
Step 9: Protoporphyrinogen IX => Protoporphyrin. Protoporphyrinogen IX + 3 Acceptor <=> Protoporphyrin + 3 Reduced acceptor (R12605, EC 1.3.99.-). Catalysed by protoporphyrinogen IX oxidase: hemJ (IT893_19240).
Step 10: Protoporphyrin => Heme. Protoporphyrin + Fe2+ <=> Heme + 2 H+ (R00310, EC 4.98.1.1). Catalysed by protoporphyrin/coproporphyrin ferrochelatase: hemH (IT893_19235).

Cobalamin biosynthesis, aerobic, uroporphyrinogen III => precorrin 2 => cobyrinate a,c-diamide (module M00925, partly present):
Step 1: Uroporphyrinogen III => Precorrin 2. Reaction R03194 (cobA), as in step 1 of module M00924.
Step 2: Precorrin 2 => Precorrin 3A. S-Adenosyl-L-methionine + Precorrin 2 <=> S-Adenosyl-L-homocysteine + Precorrin 3A + H+ (R03948, EC 2.1.1.130). Catalysed by precorrin-2/cobalt-factor-2 C20-methyltransferase: cobI.
Step 3: Precorrin 3A => Precorrin 3B. Reaction R05217.
Step 4: Precorrin 3B => Precorrin 4. S-Adenosyl-L-methionine + Precorrin 3B <=> S-Adenosyl-L-homocysteine + Precorrin 4 (R05180, EC 2.1.1.131). Catalysed by cobalt-precorrin 5A hydrolase / cobalt-factor III methyltransferase / precorrin-3B C17-methyltransferase: cobJ.
Step 5: Precorrin 4 => Precorrin 5. S-Adenosyl-L-methionine + Precorrin 4 <=> S-Adenosyl-L-homocysteine + Precorrin 5 (R05181, EC 2.1.1.133). Catalysed by precorrin-4/cobalt-precorrin-4 C11-methyltransferase: cobM.
Step 6: Precorrin 5 => Precorrin 6X. Reaction R05219.
Step 7: Precorrin 6X => Precorrin 6Y. Precorrin 6Y + NADP+ <=> Precorrin 6X + NADPH + H+ (R05150, EC 1.3.1.54). Catalysed by precorrin-6A/cobalt-precorrin-6A reductase: IT893_19945.
Step 8: Precorrin 6Y => Precorrin 8X. 2 S-Adenosyl-L-methionine + Precorrin 6Y <=> 2 S-Adenosyl-L-homocysteine + Precorrin 8X + CO2 (R05149, EC 2.1.1.132). Catalysed by precorrin-6B C5,15-methyltransferase / cobalt-precorrin-6B C5,C15-methyltransferase: cbiE.
Step 9: Precorrin 8X <=> Hydrogenobyrinate (R05177, EC 5.4.99.61). Catalysed by precorrin-8X/cobalt-precorrin-8 methylmutase: IT893_19820.
Step 10: Hydrogenobyrinate => Hydrogenobyrinate a,c diamide. Hydrogenobyrinate + 2 L-Glutamine + 2 ATP + 2 H2O <=> Hydrogenobyrinate a,c diamide + 2 Orthophosphate + 2 L-Glutamate + 2 ADP (R05224, EC 6.3.5.9). Catalysed by cobyrinic acid a,c-diamide synthase: IT893_19970.
Step 11: Hydrogenobyrinate a,c diamide => Cob(II)yrinate a,c diamide. Hydrogenobyrinate a,c diamide + Cobalt ion + ATP + H2O <=> Cob(II)yrinate a,c diamide + Orthophosphate + ADP + H+ (R05227, EC 6.6.1.2). Catalysed by cobaltochelatase CobN: cobN (IT893_19890); cobaltochelatase CobS: cobS (IT893_02025); cobaltochelatase CobT: cobT (IT893_02030).

Riboflavin biosynthesis, plants and bacteria, GTP => riboflavin/FMN/FAD (module M00125, partly present):
Step 1: GTP => 2,5-Diamino-6-(5-phospho-D-ribosylamino)pyrimidin-4(3H)-one. GTP + 4 H2O <=> Formate + 2,5-Diamino-6-(5-phospho-D-ribosylamino)pyrimidin-4(3H)-one + 2 Orthophosphate (R00425, EC 3.5.4.25). Catalysed by GTP cyclohydrolase II: ribA (IT893_19050); 3,4-dihydroxy 2-butanone 4-phosphate synthase / GTP cyclohydrolase II: ribB (IT893_08370).
Step 2: 2,5-Diamino-6-(5-phospho-D-ribosylamino)pyrimidin-4(3H)-one => 5-Amino-6-(5'-phosphoribosylamino)uracil. 2,5-Diamino-6-(5-phospho-D-ribosylamino)pyrimidin-4(3H)-one + H2O <=> 5-Amino-6-(5'-phosphoribosylamino)uracil + Ammonia (R03459, EC 3.5.4.26). Catalysed by diaminohydroxyphosphoribosylaminopyrimidine deaminase / 5-amino-6-(5-phosphoribosylamino)uracil reductase: ribD (IT893_08360).
Step 3: 5-Amino-6-(5'-phosphoribosylamino)uracil => 5-Amino-6-(5'-phospho-D-ribitylamino)uracil. 5-Amino-6-(5'-phospho-D-ribitylamino)uracil + NADP+ <=> 5-Amino-6-(5'-phosphoribosylamino)uracil + NADPH + H+ (R03458, EC 1.1.1.193). Catalysed by diaminohydroxyphosphoribosylaminopyrimidine deaminase / 5-amino-6-(5-phosphoribosylamino)uracil reductase: ribD.
Step 4: 5-Amino-6-(5'-phospho-D-ribitylamino)uracil => 5-Amino-6-(1-D-ribitylamino)uracil. Reaction R07280.
Step 5: New starting compound: D-Ribulose 5-phosphate => L-3,4-Dihydroxybutan-2-one 4-phosphate. D-Ribulose 5-phosphate <=> L-3,4-Dihydroxybutan-2-one 4-phosphate + Formate (R07281, EC 4.1.99.12). Catalysed by 3,4-dihydroxy 2-butanone 4-phosphate synthase: ribB (IT893_09140); 3,4-dihydroxy 2-butanone 4-phosphate synthase / GTP cyclohydrolase II: ribB.
Step 6: 5-Amino-6-(1-D-ribitylamino)uracil + L-3,4-Dihydroxybutan-2-one 4-phosphate => 6,7-Dimethyl-8-(D-ribityl)lumazine. 5-Amino-6-(1-D-ribitylamino)uracil + L-3,4-Dihydroxybutan-2-one 4-phosphate <=> 6,7-Dimethyl-8-(D-ribityl)lumazine + 2 H2O + Orthophosphate (R04457, EC 2.5.1.78). Catalysed by 6,7-dimethyl-8-ribityllumazine synthase: ribH (IT893_08375).
Step 7: 6,7-Dimethyl-8-(D-ribityl)lumazine => Riboflavin. 2 6,7-Dimethyl-8-(D-ribityl)lumazine <=> Riboflavin + 5-Amino-6-(1-D-ribitylamino)uracil (R00066, EC 2.5.1.9). Catalysed by riboflavin synthase: IT893_08365.
Step 8: Riboflavin => FMN. ATP + Riboflavin <=> ADP + FMN (R00549, EC 2.7.1.26). Catalysed by riboflavin kinase / FMN adenylyltransferase: IT893_16000.
Step 9: FMN => FAD. ATP + FMN <=> Diphosphate + FAD (R00161, EC 2.7.7.2). Catalysed by riboflavin kinase / FMN adenylyltransferase: IT893_16000.

Pimeloyl-ACP biosynthesis, BioC-BioH pathway, malonyl-ACP => pimeloyl-ACP (module M00572, partly present):
Step 1: Malonyl-[acyl-carrier protein] => Malonyl-[acp] methyl ester. Reaction R09543.
Step 2: Malonyl-[acp] methyl ester => 3-Ketoglutaryl-[acp] methyl ester. Malonyl-[acp] methyl ester + Malonyl-[acyl-carrier protein] <=> 3-Ketoglutaryl-[acp] methyl ester + CO2 + Acyl-carrier protein (R10115, EC 2.3.1.179, 2.3.1.41). Catalysed by 3-oxoacyl-[acyl-carrier-protein] synthase I: IT893_08720; 3-oxoacyl-[acyl-carrier-protein] synthase II: fabF (IT893_06055), IT893_08705.
Step 3: 3-Ketoglutaryl-[acp] methyl ester => 3-Hydroxyglutaryl-[acp] methyl ester. 3-Ketoglutaryl-[acp] methyl ester + NADPH + H+ <=> 3-Hydroxyglutaryl-[acp] methyl ester + NADP+ (R10116, EC 1.1.1.100). Catalysed by 3-oxoacyl-[acyl-carrier protein] reductase: fabG (IT893_01715), IT893_05535, fabG (IT893_06045), fabG (IT893_08710), IT893_19365, IT893_19395.
Step 4: 3-Hydroxyglutaryl-[acp] methyl ester => Enoylglutaryl-[acp] methyl ester. 3-Hydroxyglutaryl-[acp] methyl ester <=> Enoylglutaryl-[acp] methyl ester + H2O (R10117, EC 4.2.1.59). Catalysed by 3-hydroxyacyl-[acyl-carrier-protein] dehydratase: fabZ (IT893_07935).
Step 5: Enoylglutaryl-[acp] methyl ester => Glutaryl-[acp] methyl ester. Enoylglutaryl-[acp] methyl ester + NADPH + H+ <=> Glutaryl-[acp] methyl ester + NADP+ (R10118, EC 1.3.1.10). Catalysed by enoyl-[acyl-carrier protein] reductase I: fabI (IT893_11605), fabI (IT893_18085).
Step 6: Glutaryl-[acp] methyl ester => 3-Ketopimeloyl-[acp] methyl ester. Glutaryl-[acp] methyl ester + Malonyl-[acyl-carrier protein] <=> 3-Ketopimeloyl-[acp] methyl ester + CO2 + Acyl-carrier protein (R10119, EC 2.3.1.179, 2.3.1.41). Catalysed by 3-oxoacyl-[acyl-carrier-protein] synthase I: IT893_08720; 3-oxoacyl-[acyl-carrier-protein] synthase II: fabF, IT893_08705.
